Drug metabolism in Mus musculus (part 3 of 12)
Subsystem of Mus musculus (SchroederLabWSU/ecMMU1868-TPS), a genome-scale metabolic model of Mus musculus. It holds 1421 reactions and 65 genes.

reaction | equation | compartment | EC | gene rule | PMID
Oxidation of midazolam to 1-OH-midazolam in hepatocytes | Proton [endoplasmic_reticulum] + Midazolam [endoplasmic_reticulum] + Nicotinamide Adenine Dinucleotide Phosphate - Reduced [endoplasmic_reticulum] + Oxygen [endoplasmic_reticulum] + 0.357375 prot_Q2KHL4 [cytoplasm] -> 1'-OH-midazolam [endoplasmic_reticulum] + Water [endoplasmic_reticulum] + Nicotinamide Adenine Dinucleotide Phosphate [endoplasmic_reticulum] | several | - | Cyp3a16 | -
Oxidation of midazolam to 1-OH-midazolam in hepatocytes | Proton [endoplasmic_reticulum] + Midazolam [endoplasmic_reticulum] + Nicotinamide Adenine Dinucleotide Phosphate - Reduced [endoplasmic_reticulum] + Oxygen [endoplasmic_reticulum] + 3.34191 prot_Q9EQW4 [cytoplasm] -> 1'-OH-midazolam [endoplasmic_reticulum] + Water [endoplasmic_reticulum] + Nicotinamide Adenine Dinucleotide Phosphate [endoplasmic_reticulum] | several | - | Cyp3a44 | -
Oxidation of midazolam to 1-OH-midazolam in hepatocytes | Proton [endoplasmic_reticulum] + Midazolam [endoplasmic_reticulum] + Nicotinamide Adenine Dinucleotide Phosphate - Reduced [endoplasmic_reticulum] + Oxygen [endoplasmic_reticulum] + 0.304686 prot_Q3UEN8 [cytoplasm] -> 1'-OH-midazolam [endoplasmic_reticulum] + Water [endoplasmic_reticulum] + Nicotinamide Adenine Dinucleotide Phosphate [endoplasmic_reticulum] | several | - | Cyp3a11 | -
Oxidation of midazolam to 1-OH-midazolam in hepatocytes | Proton [endoplasmic_reticulum] + Midazolam [endoplasmic_reticulum] + Nicotinamide Adenine Dinucleotide Phosphate - Reduced [endoplasmic_reticulum] + Oxygen [endoplasmic_reticulum] + 0.228801 prot_A0A0G2JE14 [cytoplasm] -> 1'-OH-midazolam [endoplasmic_reticulum] + Water [endoplasmic_reticulum] + Nicotinamide Adenine Dinucleotide Phosphate [endoplasmic_reticulum] | several | - | Cyp3a59 | -
Oxidation of midazolam to 1-OH-midazolam in hepatocytes | Proton [endoplasmic_reticulum] + Midazolam [endoplasmic_reticulum] + Nicotinamide Adenine Dinucleotide Phosphate - Reduced [endoplasmic_reticulum] + Oxygen [endoplasmic_reticulum] + 1.23229 prot_D3YYZ0 [cytoplasm] -> 1'-OH-midazolam [endoplasmic_reticulum] + Water [endoplasmic_reticulum] + Nicotinamide Adenine Dinucleotide Phosphate [endoplasmic_reticulum] | several | - | Cyp3a57 | -
Oxidation of midazolam to 1-OH-midazolam in hepatocytes | Proton [endoplasmic_reticulum] + Midazolam [endoplasmic_reticulum] + Nicotinamide Adenine Dinucleotide Phosphate - Reduced [endoplasmic_reticulum] + Oxygen [endoplasmic_reticulum] + 0.224103 prot_Q9JMA7 [cytoplasm] -> 1'-OH-midazolam [endoplasmic_reticulum] + Water [endoplasmic_reticulum] + Nicotinamide Adenine Dinucleotide Phosphate [endoplasmic_reticulum] | several | - | Cyp3a41b | -
Oxidation of midazolam to 1-OH-midazolam in hepatocytes | Proton [endoplasmic_reticulum] + Midazolam [endoplasmic_reticulum] + Nicotinamide Adenine Dinucleotide Phosphate - Reduced [endoplasmic_reticulum] + Oxygen [endoplasmic_reticulum] + 0.131597 prot_Q9JMA7 [cytoplasm] -> 1'-OH-midazolam [endoplasmic_reticulum] + Water [endoplasmic_reticulum] + Nicotinamide Adenine Dinucleotide Phosphate [endoplasmic_reticulum] | several | - | Cyp3a41a | -
Glucuronidation of 2-hydroxy-atorvastatin-acid in hepatocytes | 2-hydroxy-atorvastatin-acid / ortho-hydroxy-atorvastatin acid [endoplasmic_reticulum] + 0.0116948 prot_P70691 [cytoplasm] + Uridine-5'-Diphosphate-Glucuronate [endoplasmic_reticulum] -> 2-hydroxy-atorvastatin-acyl-glucuronide [endoplasmic_reticulum] + Uridine Diphosphate [endoplasmic_reticulum] | several | - | Ugt1a2 | -
2HATVACIDGLUCitr | 2-hydroxy-atorvastatin-acyl-glucuronide [endoplasmic_reticulum] -> 2-hydroxy-atorvastatin-acyl-glucuronide [cytoplasm] | several | - | - | -
2HATVACIDGLUCitr (reversible) | 2-hydroxy-atorvastatin-acyl-glucuronide [cytoplasm] -> 2-hydroxy-atorvastatin-acyl-glucuronide [endoplasmic_reticulum] | several | - | - | -
Efflux of 2-hydroxy-atorvastatin-acyl-glucuronide into bile | 2-hydroxy-atorvastatin-acyl-glucuronide [cytoplasm] + Adenosine Triphosphate [cytoplasm] + Water [cytoplasm] + 0.314753 prot_Q9JL42 [cytoplasm] -> 2-hydroxy-atorvastatin-acyl-glucuronide [extracellular] + Adenosine Diphosphate [cytoplasm] + Proton [cytoplasm] + Orthophosphate [cytoplasm] | several | - | Abcc2 | -
Efflux of 2-hydroxy-atorvastatin-acyl-glucuronide into bile | 2-hydroxy-atorvastatin-acyl-glucuronide [cytoplasm] + Adenosine Triphosphate [cytoplasm] + Water [cytoplasm] + 0.674626 prot_A0A0G2JF49 [cytoplasm] -> 2-hydroxy-atorvastatin-acyl-glucuronide [extracellular] + Adenosine Diphosphate [cytoplasm] + Proton [cytoplasm] + Orthophosphate [cytoplasm] | several | - | Abcb1b | -
Glucuronidation of 2-hydroxy-atorvastatin-acid in hepatocytes | 2-hydroxy-atorvastatin-acid / ortho-hydroxy-atorvastatin acid [endoplasmic_reticulum] + 0.0116537 prot_B2RT14 [cytoplasm] + Uridine-5'-Diphosphate-Glucuronate [endoplasmic_reticulum] -> 2-hydroxy-atorvastatin-acyl-glucuronide [endoplasmic_reticulum] + Uridine Diphosphate [endoplasmic_reticulum] | several | - | Ugt1a5 | -
Oxidation of atorvastatin acid to 2-hydroxy-atorvastatin-acid in hepatocytes | atorvastatin-acid [endoplasmic_reticulum] + Proton [endoplasmic_reticulum] + Nicotinamide Adenine Dinucleotide Phosphate - Reduced [endoplasmic_reticulum] + Oxygen [endoplasmic_reticulum] + 0.13059 prot_D3Z707 [cytoplasm] -> 2-hydroxy-atorvastatin-acid / ortho-hydroxy-atorvastatin acid [endoplasmic_reticulum] + Water [endoplasmic_reticulum] + Nicotinamide Adenine Dinucleotide Phosphate [endoplasmic_reticulum] | several | - | Cyp3a25 | -
2HATVACIDitr | 2-hydroxy-atorvastatin-acid / ortho-hydroxy-atorvastatin acid [endoplasmic_reticulum] -> 2-hydroxy-atorvastatin-acid / ortho-hydroxy-atorvastatin acid [cytoplasm] | several | - | - | -
2HATVACIDitr (reversible) | 2-hydroxy-atorvastatin-acid / ortho-hydroxy-atorvastatin acid [cytoplasm] -> 2-hydroxy-atorvastatin-acid / ortho-hydroxy-atorvastatin acid [endoplasmic_reticulum] | several | - | - | -
Efflux of 2-hydroxy-atorvastatin-acid into bile | 2-hydroxy-atorvastatin-acid / ortho-hydroxy-atorvastatin acid [cytoplasm] + Adenosine Triphosphate [cytoplasm] + Water [cytoplasm] + 0.314753 prot_Q9JL42 [cytoplasm] -> 2-hydroxy-atorvastatin-acid / ortho-hydroxy-atorvastatin acid [extracellular] + Adenosine Diphosphate [cytoplasm] + Proton [cytoplasm] + Orthophosphate [cytoplasm] | several | - | Abcc2 | -
Efflux of 2-hydroxy-atorvastatin-acid into portal blood (reversible) | 2-hydroxy-atorvastatin-acid / ortho-hydroxy-atorvastatin acid [extracellular] -> 2-hydroxy-atorvastatin-acid / ortho-hydroxy-atorvastatin acid [cytoplasm] | several | - | - | -
Efflux of 2-hydroxy-atorvastatin-acid into bile | 2-hydroxy-atorvastatin-acid / ortho-hydroxy-atorvastatin acid [cytoplasm] + Adenosine Triphosphate [cytoplasm] + Water [cytoplasm] + 0.674626 prot_A0A0G2JF49 [cytoplasm] -> 2-hydroxy-atorvastatin-acid / ortho-hydroxy-atorvastatin acid [extracellular] + Adenosine Diphosphate [cytoplasm] + Proton [cytoplasm] + Orthophosphate [cytoplasm] | several | - | Abcb1b | -
Uptake of 2-hydroxy-atorvastatin-acid into hepatocytes | 2-hydroxy-atorvastatin-acid / ortho-hydroxy-atorvastatin acid [extracellular] + Bicarbonate [cytoplasm] + 0.0292857 prot_Q8BZU3 [cytoplasm] -> 2-hydroxy-atorvastatin-acid / ortho-hydroxy-atorvastatin acid [cytoplasm] + Bicarbonate [extracellular] | several | - | Slco2b1 | -
Efflux of 2-hydroxy-atorvastatin-acid into portal blood | 2-hydroxy-atorvastatin-acid / ortho-hydroxy-atorvastatin acid [cytoplasm] -> 2-hydroxy-atorvastatin-acid / ortho-hydroxy-atorvastatin acid [extracellular] | several | - | - | -
Uptake of 2-hydroxy-atorvastatin-acid into hepatocytes (reversible) | 2-hydroxy-atorvastatin-acid / ortho-hydroxy-atorvastatin acid [cytoplasm] + Bicarbonate [extracellular] + 0.0292857 prot_Q8BZU3 [cytoplasm] -> 2-hydroxy-atorvastatin-acid / ortho-hydroxy-atorvastatin acid [extracellular] + Bicarbonate [cytoplasm] | several | - | Slco2b1 | -
Uptake of 2-hydroxy-atorvastatin-lactone into hepatocytes | 2-hydroxy-atorvastatin-lactone / ortho-hydroxy-atorvastatin lactone [extracellular] + Bicarbonate [cytoplasm] + 0.0292857 prot_Q8BZU3 [cytoplasm] -> 2-hydroxy-atorvastatin-lactone / ortho-hydroxy-atorvastatin lactone [cytoplasm] + Bicarbonate [extracellular] | several | - | Slco2b1 | -
Conversion of 2-hydroxy-atorvastatin-lactone to its acid form in hepatocytes | 2-hydroxy-atorvastatin-lactone / ortho-hydroxy-atorvastatin lactone + Water + 1.55739 prot_Q99JS7 -> 2-hydroxy-atorvastatin-acid / ortho-hydroxy-atorvastatin acid + Proton | cytoplasm | - | Pon3 | -
Conversion of 2-hydroxy-atorvastatin-acid to its lactone form in hepatocytes | 2-hydroxy-atorvastatin-acid / ortho-hydroxy-atorvastatin acid + Adenosine Triphosphate + 0.915963 prot_standard -> 2-hydroxy-atorvastatin-lactone / ortho-hydroxy-atorvastatin lactone + Adenosine Monophosphate + Diphosphate | cytoplasm | - | - | -
Efflux of 2-hydroxy-atorvastatin-lactone into bile | 2-hydroxy-atorvastatin-lactone / ortho-hydroxy-atorvastatin lactone [cytoplasm] + Adenosine Triphosphate [cytoplasm] + Water [cytoplasm] + 0.314753 prot_Q9JL42 [cytoplasm] -> 2-hydroxy-atorvastatin-lactone / ortho-hydroxy-atorvastatin lactone [extracellular] + Adenosine Diphosphate [cytoplasm] + Proton [cytoplasm] + Orthophosphate [cytoplasm] | several | - | Abcc2 | -
Efflux of 2-hydroxy-atorvastatin-lactone into portal blood (reversible) | 2-hydroxy-atorvastatin-lactone / ortho-hydroxy-atorvastatin lactone [extracellular] -> 2-hydroxy-atorvastatin-lactone / ortho-hydroxy-atorvastatin lactone [cytoplasm] | several | - | - | -
Efflux of 2-hydroxy-atorvastatin-lactone into bile | 2-hydroxy-atorvastatin-lactone / ortho-hydroxy-atorvastatin lactone [cytoplasm] + Adenosine Triphosphate [cytoplasm] + Water [cytoplasm] + 0.674626 prot_A0A0G2JF49 [cytoplasm] -> 2-hydroxy-atorvastatin-lactone / ortho-hydroxy-atorvastatin lactone [extracellular] + Adenosine Diphosphate [cytoplasm] + Proton [cytoplasm] + Orthophosphate [cytoplasm] | several | - | Abcb1b | -
Efflux of 2-hydroxy-atorvastatin-lactone into portal blood | 2-hydroxy-atorvastatin-lactone / ortho-hydroxy-atorvastatin lactone [cytoplasm] -> 2-hydroxy-atorvastatin-lactone / ortho-hydroxy-atorvastatin lactone [extracellular] | several | - | - | -
Uptake of 2-hydroxy-atorvastatin-lactone into hepatocytes (reversible) | 2-hydroxy-atorvastatin-lactone / ortho-hydroxy-atorvastatin lactone [cytoplasm] + Bicarbonate [extracellular] + 0.0292857 prot_Q8BZU3 [cytoplasm] -> 2-hydroxy-atorvastatin-lactone / ortho-hydroxy-atorvastatin lactone [extracellular] + Bicarbonate [cytoplasm] | several | - | Slco2b1 | -
Uptake of 3-alpha-5-beta-dihydroxy pravastatin by hepatocytes | 3'-alpha,5'beta-dihydroxy-pravastatin / 3'-alpha5'beta6'beta-trihydroxy pravastatin [extracellular] + Bicarbonate [cytoplasm] + 0.0292857 prot_Q8BZU3 [cytoplasm] -> 3'-alpha,5'beta-dihydroxy-pravastatin / 3'-alpha5'beta6'beta-trihydroxy pravastatin [cytoplasm] + Bicarbonate [extracellular] | several | - | Slco2b1 | -
35DHPVSitr (reversible) | 3'-alpha,5'beta-dihydroxy-pravastatin / 3'-alpha5'beta6'beta-trihydroxy pravastatin [cytoplasm] -> 3'-alpha,5'beta-dihydroxy-pravastatin / 3'-alpha5'beta6'beta-trihydroxy pravastatin [endoplasmic_reticulum] | several | - | - | -
35DHPVSitr | 3'-alpha,5'beta-dihydroxy-pravastatin / 3'-alpha5'beta6'beta-trihydroxy pravastatin [endoplasmic_reticulum] -> 3'-alpha,5'beta-dihydroxy-pravastatin / 3'-alpha5'beta6'beta-trihydroxy pravastatin [cytoplasm] | several | - | - | -
3-alpha-5-beta-dihydroxy pravastatin exit into portal blood | 3'-alpha,5'beta-dihydroxy-pravastatin / 3'-alpha5'beta6'beta-trihydroxy pravastatin [cytoplasm] -> 3'-alpha,5'beta-dihydroxy-pravastatin / 3'-alpha5'beta6'beta-trihydroxy pravastatin [extracellular] | several | - | - | -
3-alpha-5-beta-dihydroxy pravastatin exit into portal blood (reversible) | 3'-alpha,5'beta-dihydroxy-pravastatin / 3'-alpha5'beta6'beta-trihydroxy pravastatin [extracellular] -> 3'-alpha,5'beta-dihydroxy-pravastatin / 3'-alpha5'beta6'beta-trihydroxy pravastatin [cytoplasm] | several | - | - | -
Uptake of 3-alpha-5-beta-dihydroxy pravastatin by hepatocytes (reversible) | 3'-alpha,5'beta-dihydroxy-pravastatin / 3'-alpha5'beta6'beta-trihydroxy pravastatin [cytoplasm] + Bicarbonate [extracellular] + 0.0292857 prot_Q8BZU3 [cytoplasm] -> 3'-alpha,5'beta-dihydroxy-pravastatin / 3'-alpha5'beta6'beta-trihydroxy pravastatin [extracellular] + Bicarbonate [cytoplasm] | several | - | Slco2b1 | -
Uptake of 3-hydroxy pravastatin by hepatocytes | 3'-S-hydroxy-pravastatin [extracellular] + Bicarbonate [cytoplasm] + 0.0292857 prot_Q8BZU3 [cytoplasm] -> 3'-S-hydroxy-pravastatin [cytoplasm] + Bicarbonate [extracellular] | several | - | Slco2b1 | -
3HPVSitr (reversible) | 3'-S-hydroxy-pravastatin [cytoplasm] -> 3'-S-hydroxy-pravastatin [endoplasmic_reticulum] | several | - | - | -
3HPVSitr | 3'-S-hydroxy-pravastatin [endoplasmic_reticulum] -> 3'-S-hydroxy-pravastatin [cytoplasm] | several | - | - | -
Efflux of 3-S-hydroxy-pravastatin into bile | 3'-S-hydroxy-pravastatin [cytoplasm] + Adenosine Triphosphate [cytoplasm] + Water [cytoplasm] + 0.314753 prot_Q9JL42 [cytoplasm] -> 3'-S-hydroxy-pravastatin [extracellular] + Adenosine Diphosphate [cytoplasm] + Proton [cytoplasm] + Orthophosphate [cytoplasm] | several | - | Abcc2 | -
3-hydroxy pravastatin exit into portal blood (reversible) | 3'-S-hydroxy-pravastatin [extracellular] -> 3'-S-hydroxy-pravastatin [cytoplasm] | several | - | - | -
Efflux of 3-S-hydroxy-pravastatin into bile | 3'-S-hydroxy-pravastatin [cytoplasm] + Adenosine Triphosphate [cytoplasm] + Water [cytoplasm] + 0.522656 prot_A0A0N4SWA2 [cytoplasm] -> 3'-S-hydroxy-pravastatin [extracellular] + Adenosine Diphosphate [cytoplasm] + Proton [cytoplasm] + Orthophosphate [cytoplasm] | several | - | Abcg2 | -
Efflux of 3-S-hydroxy-pravastatin into bile | 3'-S-hydroxy-pravastatin [cytoplasm] + Adenosine Triphosphate [cytoplasm] + Water [cytoplasm] + 0.253623 prot_Q9JL39 [cytoplasm] -> 3'-S-hydroxy-pravastatin [extracellular] + Adenosine Diphosphate [cytoplasm] + Proton [cytoplasm] + Orthophosphate [cytoplasm] | several | - | Abcb11 | -
3-hydroxy pravastatin exit into portal blood | 3'-S-hydroxy-pravastatin [cytoplasm] -> 3'-S-hydroxy-pravastatin [extracellular] | several | - | - | -
Uptake of 3-hydroxy pravastatin by hepatocytes (reversible) | 3'-S-hydroxy-pravastatin [cytoplasm] + Bicarbonate [extracellular] + 0.0292857 prot_Q8BZU3 [cytoplasm] -> 3'-S-hydroxy-pravastatin [extracellular] + Bicarbonate [cytoplasm] | several | - | Slco2b1 | -
Uptake of 3-alpha-iso-pravastatin by hepatocytes | 3-alpha-iso-pravastatin [extracellular] + Bicarbonate [cytoplasm] + 0.0292857 prot_Q8BZU3 [cytoplasm] -> 3-alpha-iso-pravastatin [cytoplasm] + Bicarbonate [extracellular] | several | - | Slco2b1 | -
3ISPVSitr (reversible) | 3-alpha-iso-pravastatin [cytoplasm] -> 3-alpha-iso-pravastatin [endoplasmic_reticulum] | several | - | - | -
3ISPVSitr | 3-alpha-iso-pravastatin [endoplasmic_reticulum] -> 3-alpha-iso-pravastatin [cytoplasm] | several | - | - | -
Efflux of 3-alpha-iso-pravastatin into bile | 3-alpha-iso-pravastatin [cytoplasm] + Adenosine Triphosphate [cytoplasm] + Water [cytoplasm] + 0.314753 prot_Q9JL42 [cytoplasm] -> 3-alpha-iso-pravastatin [extracellular] + Adenosine Diphosphate [cytoplasm] + Proton [cytoplasm] + Orthophosphate [cytoplasm] | several | - | Abcc2 | -
3-alpha-iso-pravastatin exit into portal blood (reversible) | 3-alpha-iso-pravastatin [extracellular] -> 3-alpha-iso-pravastatin [cytoplasm] | several | - | - | -
Efflux of 3-alpha-iso-pravastatin into bile | 3-alpha-iso-pravastatin [cytoplasm] + Adenosine Triphosphate [cytoplasm] + Water [cytoplasm] + 0.522656 prot_A0A0N4SWA2 [cytoplasm] -> 3-alpha-iso-pravastatin [extracellular] + Adenosine Diphosphate [cytoplasm] + Proton [cytoplasm] + Orthophosphate [cytoplasm] | several | - | Abcg2 | -
Efflux of 3-alpha-iso-pravastatin into bile | 3-alpha-iso-pravastatin [cytoplasm] + Adenosine Triphosphate [cytoplasm] + Water [cytoplasm] + 0.253623 prot_Q9JL39 [cytoplasm] -> 3-alpha-iso-pravastatin [extracellular] + Adenosine Diphosphate [cytoplasm] + Proton [cytoplasm] + Orthophosphate [cytoplasm] | several | - | Abcb11 | -
3-alpha-iso-pravastatin exit into portal blood | 3-alpha-iso-pravastatin [cytoplasm] -> 3-alpha-iso-pravastatin [extracellular] | several | - | - | -
Uptake of 3-alpha-iso-pravastatin by hepatocytes (reversible) | 3-alpha-iso-pravastatin [cytoplasm] + Bicarbonate [extracellular] + 0.0292857 prot_Q8BZU3 [cytoplasm] -> 3-alpha-iso-pravastatin [extracellular] + Bicarbonate [cytoplasm] | several | - | Slco2b1 | -
Uptake of 4-hydroxy-atorvastatin-acid into hepatocytes | 4-hydroxy-atorvastatin-acid / para-hydroxy-atorvastatin acid [extracellular] + Bicarbonate [cytoplasm] + 0.0292857 prot_Q8BZU3 [cytoplasm] -> 4-hydroxy-atorvastatin-acid / para-hydroxy-atorvastatin acid [cytoplasm] + Bicarbonate [extracellular] | several | - | Slco2b1 | -
4HATVACIDitr (reversible) | 4-hydroxy-atorvastatin-acid / para-hydroxy-atorvastatin acid [cytoplasm] -> 4-hydroxy-atorvastatin-acid / para-hydroxy-atorvastatin acid [endoplasmic_reticulum] | several | - | - | -
4HATVACIDitr | 4-hydroxy-atorvastatin-acid / para-hydroxy-atorvastatin acid [endoplasmic_reticulum] -> 4-hydroxy-atorvastatin-acid / para-hydroxy-atorvastatin acid [cytoplasm] | several | - | - | -
Efflux of 4-hydroxy-atorvastatin-acid into bile | 4-hydroxy-atorvastatin-acid / para-hydroxy-atorvastatin acid [cytoplasm] + Adenosine Triphosphate [cytoplasm] + Water [cytoplasm] + 0.314753 prot_Q9JL42 [cytoplasm] -> 4-hydroxy-atorvastatin-acid / para-hydroxy-atorvastatin acid [extracellular] + Adenosine Diphosphate [cytoplasm] + Proton [cytoplasm] + Orthophosphate [cytoplasm] | several | - | Abcc2 | -
Efflux of 4-hydroxy-atorvastatin-acid into portal blood (reversible) | 4-hydroxy-atorvastatin-acid / para-hydroxy-atorvastatin acid [extracellular] -> 4-hydroxy-atorvastatin-acid / para-hydroxy-atorvastatin acid [cytoplasm] | several | - | - | -
Efflux of 4-hydroxy-atorvastatin-acid into bile | 4-hydroxy-atorvastatin-acid / para-hydroxy-atorvastatin acid [cytoplasm] + Adenosine Triphosphate [cytoplasm] + Water [cytoplasm] + 0.674626 prot_A0A0G2JF49 [cytoplasm] -> 4-hydroxy-atorvastatin-acid / para-hydroxy-atorvastatin acid [extracellular] + Adenosine Diphosphate [cytoplasm] + Proton [cytoplasm] + Orthophosphate [cytoplasm] | several | - | Abcb1b | -
Efflux of 4-hydroxy-atorvastatin-acid into portal blood | 4-hydroxy-atorvastatin-acid / para-hydroxy-atorvastatin acid [cytoplasm] -> 4-hydroxy-atorvastatin-acid / para-hydroxy-atorvastatin acid [extracellular] | several | - | - | -
Uptake of 4-hydroxy-atorvastatin-acid into hepatocytes (reversible) | 4-hydroxy-atorvastatin-acid / para-hydroxy-atorvastatin acid [cytoplasm] + Bicarbonate [extracellular] + 0.0292857 prot_Q8BZU3 [cytoplasm] -> 4-hydroxy-atorvastatin-acid / para-hydroxy-atorvastatin acid [extracellular] + Bicarbonate [cytoplasm] | several | - | Slco2b1 | -
Uptake of 4-hydroxy-atorvastatin-lactone into hepatocytes | 4-hydroxy-atorvastatin-lactone / para-hydroxy-atorvastatin lactone [extracellular] + Bicarbonate [cytoplasm] + 0.0292857 prot_Q8BZU3 [cytoplasm] -> 4-hydroxy-atorvastatin-lactone / para-hydroxy-atorvastatin lactone [cytoplasm] + Bicarbonate [extracellular] | several | - | Slco2b1 | -
Conversion of 4-hydroxy-atorvastatin-lactone to its acid form in hepatocytes | 4-hydroxy-atorvastatin-lactone / para-hydroxy-atorvastatin lactone + Water + 1.55739 prot_Q99JS7 -> 4-hydroxy-atorvastatin-acid / para-hydroxy-atorvastatin acid + Proton | cytoplasm | - | Pon3 | -
Conversion of 4-hydroxy-atorvastatin-lactone to its acid form in hepatocytes | 4-hydroxy-atorvastatin-acid / para-hydroxy-atorvastatin acid + Adenosine Triphosphate + 0.915963 prot_standard -> 4-hydroxy-atorvastatin-lactone / para-hydroxy-atorvastatin lactone + Adenosine Monophosphate + Diphosphate | cytoplasm | - | - | -
4HATVLACitr (reversible) | 4-hydroxy-atorvastatin-lactone / para-hydroxy-atorvastatin lactone [cytoplasm] -> 4-hydroxy-atorvastatin-lactone / para-hydroxy-atorvastatin lactone [endoplasmic_reticulum] | several | - | - | -
4HATVLACitr | 4-hydroxy-atorvastatin-lactone / para-hydroxy-atorvastatin lactone [endoplasmic_reticulum] -> 4-hydroxy-atorvastatin-lactone / para-hydroxy-atorvastatin lactone [cytoplasm] | several | - | - | -
Efflux of 4-hydroxy-atorvastatin-lactone into bile | 4-hydroxy-atorvastatin-lactone / para-hydroxy-atorvastatin lactone [cytoplasm] + Adenosine Triphosphate [cytoplasm] + Water [cytoplasm] + 0.314753 prot_Q9JL42 [cytoplasm] -> 4-hydroxy-atorvastatin-lactone / para-hydroxy-atorvastatin lactone [extracellular] + Adenosine Diphosphate [cytoplasm] + Proton [cytoplasm] + Orthophosphate [cytoplasm] | several | - | Abcc2 | -
Efflux of 4-hydroxy-atorvastatin-lactone into portal blood (reversible) | 4-hydroxy-atorvastatin-lactone / para-hydroxy-atorvastatin lactone [extracellular] -> 4-hydroxy-atorvastatin-lactone / para-hydroxy-atorvastatin lactone [cytoplasm] | several | - | - | -
Efflux of 4-hydroxy-atorvastatin-lactone into bile | 4-hydroxy-atorvastatin-lactone / para-hydroxy-atorvastatin lactone [cytoplasm] + Adenosine Triphosphate [cytoplasm] + Water [cytoplasm] + 0.674626 prot_A0A0G2JF49 [cytoplasm] -> 4-hydroxy-atorvastatin-lactone / para-hydroxy-atorvastatin lactone [extracellular] + Adenosine Diphosphate [cytoplasm] + Proton [cytoplasm] + Orthophosphate [cytoplasm] | several | - | Abcb1b | -
Efflux of 4-hydroxy-atorvastatin-lactone into portal blood | 4-hydroxy-atorvastatin-lactone / para-hydroxy-atorvastatin lactone [cytoplasm] -> 4-hydroxy-atorvastatin-lactone / para-hydroxy-atorvastatin lactone [extracellular] | several | - | - | -
Uptake of 4-hydroxy-atorvastatin-lactone into hepatocytes (reversible) | 4-hydroxy-atorvastatin-lactone / para-hydroxy-atorvastatin lactone [cytoplasm] + Bicarbonate [extracellular] + 0.0292857 prot_Q8BZU3 [cytoplasm] -> 4-hydroxy-atorvastatin-lactone / para-hydroxy-atorvastatin lactone [extracellular] + Bicarbonate [cytoplasm] | several | - | Slco2b1 | -
Uptake of 6-epi-pravastatin by hepatocytes | 6-epipravastatin [extracellular] + Bicarbonate [cytoplasm] + 0.0292857 prot_Q8BZU3 [cytoplasm] -> 6-epipravastatin [cytoplasm] + Bicarbonate [extracellular] | several | - | Slco2b1 | -
Efflux of 6-epipravastatin into bile | 6-epipravastatin [cytoplasm] + Adenosine Triphosphate [cytoplasm] + Water [cytoplasm] + 0.314753 prot_Q9JL42 [cytoplasm] -> 6-epipravastatin [extracellular] + Adenosine Diphosphate [cytoplasm] + Proton [cytoplasm] + Orthophosphate [cytoplasm] | several | - | Abcc2 | -
6-epi-pravastatin exit into portal blood (reversible) | 6-epipravastatin [extracellular] -> 6-epipravastatin [cytoplasm] | several | - | - | -
Efflux of 6-epipravastatin into bile | 6-epipravastatin [cytoplasm] + Adenosine Triphosphate [cytoplasm] + Water [cytoplasm] + 0.522656 prot_A0A0N4SWA2 [cytoplasm] -> 6-epipravastatin [extracellular] + Adenosine Diphosphate [cytoplasm] + Proton [cytoplasm] + Orthophosphate [cytoplasm] | several | - | Abcg2 | -
Efflux of 6-epipravastatin into bile | 6-epipravastatin [cytoplasm] + Adenosine Triphosphate [cytoplasm] + Water [cytoplasm] + 0.253623 prot_Q9JL39 [cytoplasm] -> 6-epipravastatin [extracellular] + Adenosine Diphosphate [cytoplasm] + Proton [cytoplasm] + Orthophosphate [cytoplasm] | several | - | Abcb11 | -
6-epi-pravastatin exit into portal blood | 6-epipravastatin [cytoplasm] -> 6-epipravastatin [extracellular] | several | - | - | -
Uptake of 6-epi-pravastatin by hepatocytes (reversible) | 6-epipravastatin [cytoplasm] + Bicarbonate [extracellular] + 0.0292857 prot_Q8BZU3 [cytoplasm] -> 6-epipravastatin [extracellular] + Bicarbonate [cytoplasm] | several | - | Slco2b1 | -
Uptake of atorvastatin by enterocytes | atorvastatin-acid [extracellular] + Bicarbonate [cytoplasm] + 0.0292857 prot_Q8BZU3 [cytoplasm] -> atorvastatin-acid [cytoplasm] + Bicarbonate [extracellular] | several | - | Slco2b1 | -
Uptake of atorvastatin by enterocytes by MCT1 (reversible) | atorvastatin-acid [cytoplasm] + Proton [cytoplasm] + 1.60011 prot_P53986 [cytoplasm] -> atorvastatin-acid [extracellular] + Proton [extracellular] | several | - | Slc16a1 | -
Uptake of atorvastatin by enterocytes by MCT1 | atorvastatin-acid [extracellular] + Proton [extracellular] + 1.60011 prot_P53986 [cytoplasm] -> atorvastatin-acid [cytoplasm] + Proton [cytoplasm] | several | - | Slc16a1 | -
Uptake of atorvastatin by enterocytes (reversible) | atorvastatin-acid [cytoplasm] + Bicarbonate [extracellular] + 0.0292857 prot_Q8BZU3 [cytoplasm] -> atorvastatin-acid [extracellular] + Bicarbonate [cytoplasm] | several | - | Slco2b1 | -
Passive diffusion of atorvastatin into enterocytes | atorvastatin-acid [extracellular] -> atorvastatin-acid [cytoplasm] | several | - | - | -
ATVACIDitr | atorvastatin-acid [cytoplasm] -> atorvastatin-acid [endoplasmic_reticulum] | several | - | - | -
Oxidation of atorvastatin acid to 2-hydroxy-atorvastatin-acid in hepatocytes | atorvastatin-acid [endoplasmic_reticulum] + Proton [endoplasmic_reticulum] + Nicotinamide Adenine Dinucleotide Phosphate - Reduced [endoplasmic_reticulum] + Oxygen [endoplasmic_reticulum] + 0.127608 prot_P56655 [cytoplasm] -> 2-hydroxy-atorvastatin-acid / ortho-hydroxy-atorvastatin acid [endoplasmic_reticulum] + Water [endoplasmic_reticulum] + Nicotinamide Adenine Dinucleotide Phosphate [endoplasmic_reticulum] | several | - | Cyp2c38 | -
Oxidation of atorvastatin acid to 2-hydroxy-atorvastatin-acid in hepatocytes | atorvastatin-acid [endoplasmic_reticulum] + Proton [endoplasmic_reticulum] + Nicotinamide Adenine Dinucleotide Phosphate - Reduced [endoplasmic_reticulum] + Oxygen [endoplasmic_reticulum] + 0.126443 prot_Q64458 [cytoplasm] -> 2-hydroxy-atorvastatin-acid / ortho-hydroxy-atorvastatin acid [endoplasmic_reticulum] + Water [endoplasmic_reticulum] + Nicotinamide Adenine Dinucleotide Phosphate [endoplasmic_reticulum] | several | - | Cyp2c29 | -
Oxidation of atorvastatin acid to 2-hydroxy-atorvastatin-acid in hepatocytes | atorvastatin-acid [endoplasmic_reticulum] + Proton [endoplasmic_reticulum] + Nicotinamide Adenine Dinucleotide Phosphate - Reduced [endoplasmic_reticulum] + Oxygen [endoplasmic_reticulum] + 0.126695 prot_P56656 [cytoplasm] -> 2-hydroxy-atorvastatin-acid / ortho-hydroxy-atorvastatin acid [endoplasmic_reticulum] + Water [endoplasmic_reticulum] + Nicotinamide Adenine Dinucleotide Phosphate [endoplasmic_reticulum] | several | - | Cyp2c39 | -
Oxidation of atorvastatin acid to 2-hydroxy-atorvastatin-acid in hepatocytes | atorvastatin-acid [endoplasmic_reticulum] + Proton [endoplasmic_reticulum] + Nicotinamide Adenine Dinucleotide Phosphate - Reduced [endoplasmic_reticulum] + Oxygen [endoplasmic_reticulum] + 0.526455 prot_Q3UW87 [cytoplasm] -> 2-hydroxy-atorvastatin-acid / ortho-hydroxy-atorvastatin acid [endoplasmic_reticulum] + Water [endoplasmic_reticulum] + Nicotinamide Adenine Dinucleotide Phosphate [endoplasmic_reticulum] | several | - | Cyp3a13 | -
Oxidation of atorvastatin acid to 2-hydroxy-atorvastatin-acid in hepatocytes | atorvastatin-acid [endoplasmic_reticulum] + Proton [endoplasmic_reticulum] + Nicotinamide Adenine Dinucleotide Phosphate - Reduced [endoplasmic_reticulum] + Oxygen [endoplasmic_reticulum] + 0.357375 prot_Q2KHL4 [cytoplasm] -> 2-hydroxy-atorvastatin-acid / ortho-hydroxy-atorvastatin acid [endoplasmic_reticulum] + Water [endoplasmic_reticulum] + Nicotinamide Adenine Dinucleotide Phosphate [endoplasmic_reticulum] | several | - | Cyp3a16 | -
Oxidation of atorvastatin acid to 2-hydroxy-atorvastatin-acid in hepatocytes | atorvastatin-acid [endoplasmic_reticulum] + Proton [endoplasmic_reticulum] + Nicotinamide Adenine Dinucleotide Phosphate - Reduced [endoplasmic_reticulum] + Oxygen [endoplasmic_reticulum] + 3.34191 prot_Q9EQW4 [cytoplasm] -> 2-hydroxy-atorvastatin-acid / ortho-hydroxy-atorvastatin acid [endoplasmic_reticulum] + Water [endoplasmic_reticulum] + Nicotinamide Adenine Dinucleotide Phosphate [endoplasmic_reticulum] | several | - | Cyp3a44 | -
Oxidation of atorvastatin acid to 2-hydroxy-atorvastatin-acid in hepatocytes | atorvastatin-acid [endoplasmic_reticulum] + Proton [endoplasmic_reticulum] + Nicotinamide Adenine Dinucleotide Phosphate - Reduced [endoplasmic_reticulum] + Oxygen [endoplasmic_reticulum] + 0.304686 prot_Q3UEN8 [cytoplasm] -> 2-hydroxy-atorvastatin-acid / ortho-hydroxy-atorvastatin acid [endoplasmic_reticulum] + Water [endoplasmic_reticulum] + Nicotinamide Adenine Dinucleotide Phosphate [endoplasmic_reticulum] | several | - | Cyp3a11 | -
Oxidation of atorvastatin acid to 2-hydroxy-atorvastatin-acid in hepatocytes | atorvastatin-acid [endoplasmic_reticulum] + Proton [endoplasmic_reticulum] + Nicotinamide Adenine Dinucleotide Phosphate - Reduced [endoplasmic_reticulum] + Oxygen [endoplasmic_reticulum] + 0.228801 prot_A0A0G2JE14 [cytoplasm] -> 2-hydroxy-atorvastatin-acid / ortho-hydroxy-atorvastatin acid [endoplasmic_reticulum] + Water [endoplasmic_reticulum] + Nicotinamide Adenine Dinucleotide Phosphate [endoplasmic_reticulum] | several | - | Cyp3a59 | -
Oxidation of atorvastatin acid to 2-hydroxy-atorvastatin-acid in hepatocytes | atorvastatin-acid [endoplasmic_reticulum] + Proton [endoplasmic_reticulum] + Nicotinamide Adenine Dinucleotide Phosphate - Reduced [endoplasmic_reticulum] + Oxygen [endoplasmic_reticulum] + 1.23229 prot_D3YYZ0 [cytoplasm] -> 2-hydroxy-atorvastatin-acid / ortho-hydroxy-atorvastatin acid [endoplasmic_reticulum] + Water [endoplasmic_reticulum] + Nicotinamide Adenine Dinucleotide Phosphate [endoplasmic_reticulum] | several | - | Cyp3a57 | -
Oxidation of atorvastatin acid to 2-hydroxy-atorvastatin-acid in hepatocytes | atorvastatin-acid [endoplasmic_reticulum] + Proton [endoplasmic_reticulum] + Nicotinamide Adenine Dinucleotide Phosphate - Reduced [endoplasmic_reticulum] + Oxygen [endoplasmic_reticulum] + 0.224103 prot_Q9JMA7 [cytoplasm] -> 2-hydroxy-atorvastatin-acid / ortho-hydroxy-atorvastatin acid [endoplasmic_reticulum] + Water [endoplasmic_reticulum] + Nicotinamide Adenine Dinucleotide Phosphate [endoplasmic_reticulum] | several | - | Cyp3a41b | -
Oxidation of atorvastatin acid to 2-hydroxy-atorvastatin-acid in hepatocytes | atorvastatin-acid [endoplasmic_reticulum] + Proton [endoplasmic_reticulum] + Nicotinamide Adenine Dinucleotide Phosphate - Reduced [endoplasmic_reticulum] + Oxygen [endoplasmic_reticulum] + 0.131597 prot_Q9JMA7 [cytoplasm] -> 2-hydroxy-atorvastatin-acid / ortho-hydroxy-atorvastatin acid [endoplasmic_reticulum] + Water [endoplasmic_reticulum] + Nicotinamide Adenine Dinucleotide Phosphate [endoplasmic_reticulum] | several | - | Cyp3a41a | -
Oxidation of atorvastatin acid to 4-hydroxy-atorvastatin-acid in hepatocytes | atorvastatin-acid [endoplasmic_reticulum] + Proton [endoplasmic_reticulum] + Nicotinamide Adenine Dinucleotide Phosphate - Reduced [endoplasmic_reticulum] + Oxygen [endoplasmic_reticulum] + 0.13059 prot_D3Z707 [cytoplasm] -> 4-hydroxy-atorvastatin-acid / para-hydroxy-atorvastatin acid [endoplasmic_reticulum] + Water [endoplasmic_reticulum] + Nicotinamide Adenine Dinucleotide Phosphate [endoplasmic_reticulum] | several | - | Cyp3a25 | -
Oxidation of atorvastatin acid to 4-hydroxy-atorvastatin-acid in hepatocytes | atorvastatin-acid [endoplasmic_reticulum] + Proton [endoplasmic_reticulum] + Nicotinamide Adenine Dinucleotide Phosphate - Reduced [endoplasmic_reticulum] + Oxygen [endoplasmic_reticulum] + 0.127608 prot_P56655 [cytoplasm] -> 4-hydroxy-atorvastatin-acid / para-hydroxy-atorvastatin acid [endoplasmic_reticulum] + Water [endoplasmic_reticulum] + Nicotinamide Adenine Dinucleotide Phosphate [endoplasmic_reticulum] | several | - | Cyp2c38 | -
Oxidation of atorvastatin acid to 4-hydroxy-atorvastatin-acid in hepatocytes | atorvastatin-acid [endoplasmic_reticulum] + Proton [endoplasmic_reticulum] + Nicotinamide Adenine Dinucleotide Phosphate - Reduced [endoplasmic_reticulum] + Oxygen [endoplasmic_reticulum] + 0.126443 prot_Q64458 [cytoplasm] -> 4-hydroxy-atorvastatin-acid / para-hydroxy-atorvastatin acid [endoplasmic_reticulum] + Water [endoplasmic_reticulum] + Nicotinamide Adenine Dinucleotide Phosphate [endoplasmic_reticulum] | several | - | Cyp2c29 | -
Oxidation of atorvastatin acid to 4-hydroxy-atorvastatin-acid in hepatocytes | atorvastatin-acid [endoplasmic_reticulum] + Proton [endoplasmic_reticulum] + Nicotinamide Adenine Dinucleotide Phosphate - Reduced [endoplasmic_reticulum] + Oxygen [endoplasmic_reticulum] + 0.126695 prot_P56656 [cytoplasm] -> 4-hydroxy-atorvastatin-acid / para-hydroxy-atorvastatin acid [endoplasmic_reticulum] + Water [endoplasmic_reticulum] + Nicotinamide Adenine Dinucleotide Phosphate [endoplasmic_reticulum] | several | - | Cyp2c39 | -
Oxidation of atorvastatin acid to 4-hydroxy-atorvastatin-acid in hepatocytes | atorvastatin-acid [endoplasmic_reticulum] + Proton [endoplasmic_reticulum] + Nicotinamide Adenine Dinucleotide Phosphate - Reduced [endoplasmic_reticulum] + Oxygen [endoplasmic_reticulum] + 0.526455 prot_Q3UW87 [cytoplasm] -> 4-hydroxy-atorvastatin-acid / para-hydroxy-atorvastatin acid [endoplasmic_reticulum] + Water [endoplasmic_reticulum] + Nicotinamide Adenine Dinucleotide Phosphate [endoplasmic_reticulum] | several | - | Cyp3a13 | -
Oxidation of atorvastatin acid to 4-hydroxy-atorvastatin-acid in hepatocytes | atorvastatin-acid [endoplasmic_reticulum] + Proton [endoplasmic_reticulum] + Nicotinamide Adenine Dinucleotide Phosphate - Reduced [endoplasmic_reticulum] + Oxygen [endoplasmic_reticulum] + 0.357375 prot_Q2KHL4 [cytoplasm] -> 4-hydroxy-atorvastatin-acid / para-hydroxy-atorvastatin acid [endoplasmic_reticulum] + Water [endoplasmic_reticulum] + Nicotinamide Adenine Dinucleotide Phosphate [endoplasmic_reticulum] | several | - | Cyp3a16 | -
Oxidation of atorvastatin acid to 4-hydroxy-atorvastatin-acid in hepatocytes | atorvastatin-acid [endoplasmic_reticulum] + Proton [endoplasmic_reticulum] + Nicotinamide Adenine Dinucleotide Phosphate - Reduced [endoplasmic_reticulum] + Oxygen [endoplasmic_reticulum] + 3.34191 prot_Q9EQW4 [cytoplasm] -> 4-hydroxy-atorvastatin-acid / para-hydroxy-atorvastatin acid [endoplasmic_reticulum] + Water [endoplasmic_reticulum] + Nicotinamide Adenine Dinucleotide Phosphate [endoplasmic_reticulum] | several | - | Cyp3a44 | -
Oxidation of atorvastatin acid to 4-hydroxy-atorvastatin-acid in hepatocytes | atorvastatin-acid [endoplasmic_reticulum] + Proton [endoplasmic_reticulum] + Nicotinamide Adenine Dinucleotide Phosphate - Reduced [endoplasmic_reticulum] + Oxygen [endoplasmic_reticulum] + 0.304686 prot_Q3UEN8 [cytoplasm] -> 4-hydroxy-atorvastatin-acid / para-hydroxy-atorvastatin acid [endoplasmic_reticulum] + Water [endoplasmic_reticulum] + Nicotinamide Adenine Dinucleotide Phosphate [endoplasmic_reticulum] | several | - | Cyp3a11 | -
Oxidation of atorvastatin acid to 4-hydroxy-atorvastatin-acid in hepatocytes | atorvastatin-acid [endoplasmic_reticulum] + Proton [endoplasmic_reticulum] + Nicotinamide Adenine Dinucleotide Phosphate - Reduced [endoplasmic_reticulum] + Oxygen [endoplasmic_reticulum] + 0.228801 prot_A0A0G2JE14 [cytoplasm] -> 4-hydroxy-atorvastatin-acid / para-hydroxy-atorvastatin acid [endoplasmic_reticulum] + Water [endoplasmic_reticulum] + Nicotinamide Adenine Dinucleotide Phosphate [endoplasmic_reticulum] | several | - | Cyp3a59 | -
Oxidation of atorvastatin acid to 4-hydroxy-atorvastatin-acid in hepatocytes | atorvastatin-acid [endoplasmic_reticulum] + Proton [endoplasmic_reticulum] + Nicotinamide Adenine Dinucleotide Phosphate - Reduced [endoplasmic_reticulum] + Oxygen [endoplasmic_reticulum] + 1.23229 prot_D3YYZ0 [cytoplasm] -> 4-hydroxy-atorvastatin-acid / para-hydroxy-atorvastatin acid [endoplasmic_reticulum] + Water [endoplasmic_reticulum] + Nicotinamide Adenine Dinucleotide Phosphate [endoplasmic_reticulum] | several | - | Cyp3a57 | -
Oxidation of atorvastatin acid to 4-hydroxy-atorvastatin-acid in hepatocytes | atorvastatin-acid [endoplasmic_reticulum] + Proton [endoplasmic_reticulum] + Nicotinamide Adenine Dinucleotide Phosphate - Reduced [endoplasmic_reticulum] + Oxygen [endoplasmic_reticulum] + 0.224103 prot_Q9JMA7 [cytoplasm] -> 4-hydroxy-atorvastatin-acid / para-hydroxy-atorvastatin acid [endoplasmic_reticulum] + Water [endoplasmic_reticulum] + Nicotinamide Adenine Dinucleotide Phosphate [endoplasmic_reticulum] | several | - | Cyp3a41b | -
Oxidation of atorvastatin acid to 4-hydroxy-atorvastatin-acid in hepatocytes | atorvastatin-acid [endoplasmic_reticulum] + Proton [endoplasmic_reticulum] + Nicotinamide Adenine Dinucleotide Phosphate - Reduced [endoplasmic_reticulum] + Oxygen [endoplasmic_reticulum] + 0.131597 prot_Q9JMA7 [cytoplasm] -> 4-hydroxy-atorvastatin-acid / para-hydroxy-atorvastatin acid [endoplasmic_reticulum] + Water [endoplasmic_reticulum] + Nicotinamide Adenine Dinucleotide Phosphate [endoplasmic_reticulum] | several | - | Cyp3a41a | -
ATVACIDitr (reversible) | atorvastatin-acid [endoplasmic_reticulum] -> atorvastatin-acid [cytoplasm] | several | - | - | -